De Novo Purine Biosynthesis in Acinetobacter baumannii ATCC 17978
Subsystem of Acinetobacter_baumannii_ATCC_17978_SEED_model (yw595/SEED), a genome-scale metabolic model of Acinetobacter baumannii ATCC 17978. It holds 12 reactions and 14 genes.

1. ATP:D-ribose-5-phosphate pyrophosphotransferase (rxn00770), EC 2.7.6.1
   ATP + ribose-5-phosphate <=> AMP + PRPP  (cytosol)
   Genes: (peg.1872) or (peg.857)

2. 5-Phosphoribosylamine:pyrophosphate phosphoribosyltransferase (rxn00790), EC 2.4.2.14
   H2O + L-Glutamine + PRPP => PPi + L-Glutamate + 5-Phosphoribosylamine  (cytosol)
   Genes: peg.2360

3. 5-Phospho-D-ribosylamine:glycine ligase (ADP-forming) (rxn02895), EC 6.3.4.13
   ATP + Glycine + 5-Phosphoribosylamine => ADP + Phosphate + H+ + GAR  (cytosol)
   Genes: peg.2300

4. glycinamide ribonucleotide transformylase (rxn04783), EC 2.1.2.-
   ATP + Formate + GAR => ADP + Phosphate + H+ + N-Formyl-GAR  (cytosol)
   Genes: peg.1528

5. 5'-Phosphoribosylformylglycinamide:L-glutamine amido-ligase (rxn03084), EC 6.3.5.3
   H2O + ATP + L-Glutamine + N-Formyl-GAR => ADP + Phosphate + L-Glutamate + H+ + 5'-Phosphoribosylformylglycinamidine  (cytosol)
   Genes: peg.2688

6. 2-(Formamido)-N1-(5-phosphoribosyl)acetamidine cyclo-ligase (rxn02937), EC 6.3.3.1
   ATP + 5'-Phosphoribosylformylglycinamidine <=> ADP + Phosphate + H+ + AIR  (cytosol)
   Genes: peg.2708

7. 10-Formyltetrahydrofolate:5'-phosphoribosylglycinamide (rxn03004), EC 2.1.2.2
   10-Formyltetrahydrofolate + GAR <=> H+ + Tetrahydrofolate + N-Formyl-GAR  (cytosol)
   Genes: peg.2709

8. 10-Formyltetrahydrofolate:5'-phosphoribosyl-5-amino-4- (rxn03137), EC 2.1.2.3
   10-Formyltetrahydrofolate + AICAR <=> Tetrahydrofolate + FAICAR  (cytosol)
   Genes: peg.2298 and peg.2299

9. IMP 1,2-hydrolase (decyclizing) (rxn00832), EC 2.1.2.3, 3.5.4.10
   H2O + IMP <=> FAICAR  (cytosol)
   Genes: peg.2298 and peg.2299

10. 1-(5-Phospho-D-ribosyl)-5-amino-4-imidazolecarboxylate carboxy-lyase (rxn02938), EC 4.1.1.21
   H+ + 5'-Phosphoribosyl-4-carboxy-5-aminoimidazole => CO2 + AIR  (cytosol)
   Genes: peg.3078 and peg.3079

11. 1-(5-Phosphoribosyl)-5-amino-4-carboxyimidazole:L-aspartate ligase (rxn03147), EC 6.3.2.6
   ATP + L-Aspartate + 5'-Phosphoribosyl-4-carboxy-5-aminoimidazole => ADP + Phosphate + 2 H+ + SAICAR  (cytosol)
   Genes: peg.3532

12. 1-(5'-Phosphoribosyl)-5-amino-4-(N-succinocarboxamide)-imidazole (rxn03136), EC 4.3.2.2
   SAICAR <=> Fumarate + AICAR  (cytosol)
   Genes: peg.2545